SRR22360836_bin.7 (ParkinsonLab/Chicken_microbiome): 2,4,5-trichlorophenoxyacetate degradation
Organism: an organism or community that the file does not name
3 reactions and 1 gene.

- H+ + NADH + Maleylacetate → NAD + 3-Oxoadipate in the cytosol. 3-oxoadipate:NAD+ oxidoreductase (EC 1.3.1.32), encoded by k141_30566_2857_1433. KEGG R02988; MetaNetX MNXR107871.
- H+ + NADPH + Maleylacetate → NADP + 3-Oxoadipate in the cytosol. 3-oxoadipate:NADP+ oxidoreductase (EC 1.3.1.32), encoded by k141_30566_2857_1433. KEGG R02989; MetaNetX MNXR107872.
- H+ + NADH + 5-Methylmaleylacetate → NAD + 2-Methyl-3-oxoadipate in the cytosol. maleylacetate reductase (EC 1.3.1.32), encoded by k141_30566_2857_1433.